One subsystem of model (chan-csu/OptForce_Bdoh), a genome-scale metabolic model of an organism or community that the file does not name: 6 reactions and 4 genes.
The model file names no subsystems; reactions are grouped by the subsystem or pathway that their identifiers have in BiGG, VMH, KEGG or MetaCyc, so a group may be only a fragment of its pathway.

1. ATP pyrophosphate-lyase (cyclizing)
   ATP -> PPi + cAMP
   Genes: CLAU_2321

2. ATP phosphohydrolase (protein-secreting)
   H2O + ATP -> H+ + Phosphate + ADP

3. 1-(5'-Phosphoribosyl)-5-amino-4-imidazolecarboxamide:pyrophosphate
   PPi + AICAR -> PRPP + 5-Amino-4-imidazolecarboxyamide
   Genes: CLAU_1232

4. Xanthosine-5'-phosphate:ammonia ligase (AMP-forming)
   NH3 + ATP + XMP -> 2 H+ + PPi + AMP + GMP
   Genes: CLAU_1529

5. 2',3'-Cyclic AMP 3'-nucleotidohydrolase
   2',3'-Cyclic AMP -> 3'-AMP
   Genes: CLAU_3328

6. 2',3'-Cyclic GMP 3'-nucleotidohydrolase
   2',3'-Cyclic GMP -> Gp
   Genes: CLAU_3328

Subsystem: Purine metabolism